One subsystem of Pseudomonas_GM17_pacbio.gbk_genome_proteins_newids (pranjan77/syncom_tests), a genome-scale metabolic model of an organism or community that the file does not name: 3 reactions and 1 gene.
The model file names no subsystems; reactions are grouped by the subsystem or pathway that their identifiers have in BiGG, VMH, KEGG or MetaCyc, so a group may be only a fragment of its pathway.

1. Aminoacetaldehyde oxidation
   Aminoacetaldehyde + H2O + Nicotinamide adenine dinucleotide <-> Glycine + 2 H+ + Nicotinamide adenine dinucleotide - reduced  (cytosol)
   Genes: Pseudomonas_GM17_pacbio_PROKKA_03366

2. Metanesulfonate reductase  NADPH2, EC 1.8.2.2
   Methanethiol + 3 H2O + 3 Nicotinamide adenine dinucleotide phosphate <-> 4 H+ + Methanesulfonate + 3 Nicotinamide adenine dinucleotide phosphate - reduced  (cytosol)

3. Thiosulfate Reductase, EC 2.8.1.3
   Oxidized glutathione + Hydrogen sulfide + Sulfite -> 2 Reduced glutathione + Thiosulfate  (cytosol)

Subsystem: Sulfur metabolism